Polyprenyl Metabolism in an organism or community that the file does not name
Subsystem of SRR9222422.asm1 (Gibbons-Lab/2021_microbiome_course_data), a genome-scale metabolic model of an organism or community that the file does not name. It holds 6 reactions and 3 genes.
The model file names no subsystems; reactions are grouped by the subsystem or pathway that their identifiers have in BiGG, VMH, KEGG or MetaCyc, so a group may be only a fragment of its pathway.

- 2-C-methyl-D-erythritol 2,4-cyclodiphosphate + 2 Reduced ferredoxin -> 2 Oxidized ferredoxin + H2O + Hmbpp c in the cytosol. HMEDS, encoded by k79_72_90.
- 2 H+ + Hmbpp c + NADH -> H2O + Isopentenyl diphosphate + NAD+ in the cytosol. HMEDR, no gene assigned.
- Farnesyl diphosphate + 7 Isopentenyl diphosphate -> All trans Decaprenyl diphosphate + 7 Diphosphate in the cytosol. Decaprenyl synthase (EC 2.5.1.91), encoded by k79_107_77 or k79_119_53.
- All trans Decaprenyl diphosphate + Isopentenyl diphosphate + H+ -> Diphosphate + Undecaprenyl diphosphate in the cytosol. Undecaprenyl-diphosphate synthase, encoded by k79_119_53.
- Geranylgeranyl diphosphate + 7 Isopentenyl diphosphate + H+ -> 7 Diphosphate + Undecaprenyl diphosphate in the cytosol. IPDPUDCT, encoded by k79_119_53.
- 2-C-methyl-D-erythritol 2,4-cyclodiphosphate + H+ -> 1-hydroxy-2-methyl-2-(E)-butenyl 4-diphosphate + H2O in the cytosol. 2C-methyl-D-erythritol 2,4 cyclodiphosphate dehydratase, encoded by k79_72_90.

Genes: k79_107_77, k79_119_53, k79_72_90